A KEGG organism pathway
Organism: Burkholderia glumae LMG 2196 = ATCC 33617 (Prokaryotes > Bacteria > Betaproteobacteria > Burkholderia)
Genes are placed on KEGG's reference pathway by orthology. The organism may not use every step.
Only part of this genome's gene assignments is listed here.

## Reaction sequence 1
1. Betaine => N,N-Dimethylglycine. Betaine + NADH + H+ + Oxygen <=> N,N-Dimethylglycine + NAD+ + Formaldehyde + H2O (R13016, EC 1.14.13.251). Catalysed by glycine betaine monooxygenase A: KS03_5326; glycine betaine monooxygenase B: KS03_5325.
2. N,N-Dimethylglycine => Sarcosine. N,N-Dimethylglycine + 2 Oxidized ferredoxin + H2O <=> Sarcosine + Formaldehyde + 2 Reduced ferredoxin + 2 H+ (R13028, EC 1.5.7.3). Catalysed by N,N-dimethylglycine/sarcosine dehydrogenase: KS03_5330; N,N-dimethylglycine/sarcosine dehydrogenase ferredoxin subunit: KS03_5329; N,N-dimethylglycine/sarcosine catabolism electron transfer flavoprotein subunit alpha: KS03_5328; N,N-dimethylglycine/sarcosine catabolism electron transfer flavoprotein subunit beta: KS03_5327.
3. Sarcosine => Glycine. Sarcosine + H2O + Oxygen <=> Glycine + Formaldehyde + Hydrogen peroxide (R00610, EC 1.5.3.1). Catalysed by sarcosine oxidase, subunit alpha: KS03_5415; sarcosine oxidase, subunit beta: KS03_5417; sarcosine oxidase, subunit delta: soxD (KS03_5416); sarcosine oxidase, subunit gamma: KS03_5414. Alternatively: Sarcosine + Tetrahydrofolate + Oxygen <=> Glycine + 5,10-Methylenetetrahydrofolate + Hydrogen peroxide (R12967, EC 1.5.3.24). Catalysed by sarcosine oxidase, subunit alpha: KS03_5415; sarcosine oxidase, subunit beta: KS03_5417; sarcosine oxidase, subunit delta: soxD; sarcosine oxidase, subunit gamma: KS03_5414. Alternatively: Sarcosine + 2 Oxidized ferredoxin + H2O <=> Glycine + Formaldehyde + 2 Reduced ferredoxin + 2 H+ (R13029, EC 1.5.7.3). Catalysed by N,N-dimethylglycine/sarcosine dehydrogenase: KS03_5330; N,N-dimethylglycine/sarcosine dehydrogenase ferredoxin subunit: KS03_5329; N,N-dimethylglycine/sarcosine catabolism electron transfer flavoprotein subunit alpha: KS03_5328; N,N-dimethylglycine/sarcosine catabolism electron transfer flavoprotein subunit beta: KS03_5327.
4. Glycine <=> L-Serine. 5,10-Methylenetetrahydrofolate + Glycine + H2O <=> Tetrahydrofolate + L-Serine (R00945, EC 2.1.2.1). Catalysed by glycine hydroxymethyltransferase: KS03_1607, KS03_5596.
5. L-Serine => Pyruvate. L-Serine <=> Pyruvate + Ammonia (R00220, EC 4.3.1.17, 4.3.1.19). Catalysed by L-serine dehydratase: KS03_1008, KS03_5418; threonine dehydratase: psdht (KS03_2289), ilvA (KS03_4432), ilvA (KS03_541).

## Reaction sequence 2
1. L-Aspartate => 4-Phospho-L-aspartate. ATP + L-Aspartate <=> ADP + 4-Phospho-L-aspartate (R00480, EC 2.7.2.4). Catalysed by aspartate kinase: KS03_3177.
2. 4-Phospho-L-aspartate => L-Aspartate 4-semialdehyde. L-Aspartate 4-semialdehyde + Orthophosphate + NADP+ <=> 4-Phospho-L-aspartate + NADPH + H+ (R02291, EC 1.2.1.11). Catalysed by aspartate-semialdehyde dehydrogenase: asd (KS03_5078).
3. L-Aspartate 4-semialdehyde <=> L-Homoserine. L-Homoserine + NAD+ <=> L-Aspartate 4-semialdehyde + NADH + H+ (R01773, EC 1.1.1.3). Catalysed by homoserine dehydrogenase: KS03_2383, KS03_3348. Alternatively: L-Homoserine + NADP+ <=> L-Aspartate 4-semialdehyde + NADPH + H+ (R01775, EC 1.1.1.3). Catalysed by homoserine dehydrogenase: KS03_2383, KS03_3348.
4. L-Homoserine => O-Phospho-L-homoserine. ATP + L-Homoserine <=> ADP + O-Phospho-L-homoserine (R01771, EC 2.7.1.39). Catalysed by homoserine kinase type II: thrB (KS03_4322).
5. O-Phospho-L-homoserine => L-Threonine. O-Phospho-L-homoserine + H2O <=> L-Threonine + Orthophosphate (R01466, EC 4.2.3.1). Catalysed by threonine synthase: thrC (KS03_2384).

## Reaction sequence 3
1. 3-Phospho-D-glycerate <=> 3-Phosphonooxypyruvate. 3-Phospho-D-glycerate + NAD+ <=> 3-Phosphonooxypyruvate + NADH + H+ (R01513, EC 1.1.1.95). Catalysed by D-3-phosphoglycerate dehydrogenase / 2-oxoglutarate reductase: KS03_877.
2. 3-Phosphonooxypyruvate <=> O-Phospho-L-serine. O-Phospho-L-serine + 2-Oxoglutarate <=> 3-Phosphonooxypyruvate + L-Glutamate (R04173, EC 2.6.1.52). Catalysed by phosphoserine aminotransferase: serC (KS03_1808).
3. O-Phospho-L-serine => L-Serine. O-Phospho-L-serine + H2O <=> L-Serine + Orthophosphate (R00582, EC 3.1.3.3). Catalysed by phosphoserine phosphatase: serB (KS03_2492).

## Reaction sequence 4
1. Choline => Betaine aldehyde. Choline + Acceptor <=> Betaine aldehyde + Reduced acceptor (R01025, EC 1.1.99.1). Catalysed by choline dehydrogenase: betA (KS03_5352).
2. Betaine aldehyde => Betaine. Betaine aldehyde + NAD+ + H2O <=> Betaine + NADH + 2 H+ (R02565, EC 1.2.1.8). Catalysed by betaine-aldehyde dehydrogenase: KS03_5149, betB (KS03_5351). Alternatively: Betaine aldehyde + NADP+ + H2O <=> Betaine + NADPH + 2 H+ (R02566, EC 1.2.1.8). Catalysed by betaine-aldehyde dehydrogenase: KS03_5149, betB.

## Reaction sequence 5
1. Glycine + Lipoylprotein <=> [Protein]-S8-aminomethyldihydrolipoyllysine + CO2 (R03425, EC 1.4.4.2). Catalysed by glycine cleavage system P protein (glycine dehydrogenase): gcvP (KS03_1010).
2. [Protein]-S8-aminomethyldihydrolipoyllysine + Tetrahydrofolate <=> Dihydrolipoylprotein + 5,10-Methylenetetrahydrofolate + Ammonia (R04125, EC 2.1.2.10). Catalysed by glycine cleavage system T protein (aminomethyltransferase): gcvT (KS03_1012).
3. Dihydrolipoylprotein => Lipoylprotein. Dihydrolipoylprotein + NAD+ <=> Lipoylprotein + NADH + H+ (R03815, EC 1.8.1.4). Catalysed by dihydrolipoyl dehydrogenase: lpdA (KS03_2847), lpdA (KS03_3247), lpdA (KS03_3384).
4. From the substrate of step 2: Glycine + Tetrahydrofolate => Ammonia + 5,10-Methylenetetrahydrofolate. Glycine + Tetrahydrofolate + NAD+ <=> 5,10-Methylenetetrahydrofolate + Ammonia + CO2 + NADH + H+ (R01221, EC 1.4.1.27). Catalysed by glycine cleavage system P protein (glycine dehydrogenase): gcvP; dihydrolipoyl dehydrogenase: lpdA; glycine cleavage system T protein (aminomethyltransferase): gcvT; glycine cleavage system H protein: gcvH (KS03_1011).

## Further reactions
L-Threonine <=> Glycine. L-Threonine <=> Glycine + Acetaldehyde (R00751, EC 4.1.2.48). Catalysed by threonine aldolase: KS03_3782, psald (KS03_5084).
Glycine => Glyoxylate. Glycine + H2O + Oxygen <=> Glyoxylate + Ammonia + Hydrogen peroxide (R00366, EC 1.4.3.3). Catalysed by D-amino-acid oxidase: KS03_5611.
Glycine <=> L-2-Amino-3-oxobutanoic acid. Acetyl-CoA + Glycine <=> CoA + L-2-Amino-3-oxobutanoic acid (R00371, EC 2.3.1.29). Catalysed by glycine C-acetyltransferase: kbl (KS03_3632).
Glycine <=> L-Allothreonine. L-Allothreonine <=> Glycine + Acetaldehyde (R06171, EC 4.1.2.48). Catalysed by threonine aldolase: KS03_3782, psald.
L-Allothreonine => L-2-Amino-3-oxobutanoic acid. L-Allothreonine + NADP+ <=> L-2-Amino-3-oxobutanoic acid + NADPH + H+ (R10851, EC 1.1.1.381). Catalysed by 3-hydroxy acid dehydrogenase / malonic semialdehyde reductase: KS03_1606.
L-Threonine => 2-Oxobutanoate. L-Threonine <=> 2-Oxobutanoate + Ammonia (R00996, EC 4.3.1.19). Catalysed by threonine dehydratase: psdht, ilvA.
L-Threonine => L-2-Amino-3-oxobutanoic acid. L-Threonine + NAD+ <=> L-2-Amino-3-oxobutanoic acid + NADH + H+ (R01465, EC 1.1.1.103). Catalysed by threonine 3-dehydrogenase: tdh (KS03_3631).
D-Serine <=> Pyruvate. D-Serine <=> Pyruvate + Ammonia (R00221, EC 4.3.1.18). Catalysed by D-serine dehydratase: KS03_546.
L-Serine => Phosphatidylserine. CDP-diacylglycerol + L-Serine <=> CMP + Phosphatidylserine (R01800, EC 2.7.8.8). Catalysed by CDP-diacylglycerol---serine O-phosphatidyltransferase: pssA (KS03_48).
L-Serine => L-Tryptophan. L-Serine + Indoleglycerol phosphate <=> L-Tryptophan + D-Glyceraldehyde 3-phosphate + H2O (R02722, EC 4.2.1.20). Catalysed by tryptophan synthase alpha chain: trpA (KS03_5072); tryptophan synthase beta chain: trpB (KS03_5074).
D-Glycerate <=> Hydroxypyruvate. D-Glycerate + NAD+ <=> Hydroxypyruvate + NADH + H+ (R01388, EC 1.1.1.81). Catalysed by glyoxylate/hydroxypyruvate/2-ketogluconate reductase: KS03_1867, ghrB (KS03_2521); glyoxylate/hydroxypyruvate reductase: KS03_4888, KS03_718.
D-Glycerate <=> Hydroxypyruvate. D-Glycerate + NADP+ <=> Hydroxypyruvate + NADPH + H+ (R01392, EC 1.1.1.79, 1.1.1.81). Catalysed by glyoxylate/hydroxypyruvate/2-ketogluconate reductase: KS03_1867, ghrB; glyoxylate/hydroxypyruvate reductase: KS03_4888, KS03_718.
D-Glycerate => 2-Phospho-D-glycerate. D-Glycerate + ATP <=> 2-Phospho-D-glycerate + ADP (R08572, EC 2.7.1.165). Catalysed by glycerate 2-kinase: KS03_2312.
2-Phospho-D-glycerate <=> 3-Phospho-D-glycerate (R01518, EC 5.4.2.11). Catalysed by 2,3-bisphosphoglycerate-dependent phosphoglycerate mutase: gpmA (KS03_637); 2,3-bisphosphoglycerate-dependent phosphoglycerate mutase: KS03_1504.

Name of this pathway: Glycine, serine and threonine metabolism - Burkholderia glumae LMG 2196 = ATCC 33617
KEGG pathway bgu00260
Class: Metabolism > Amino acid metabolism

Serine is derived from 3-phospho-D-glycerate, an intermediate of glycolysis, and glycine is derived from serine. Threonine is an essential amino acid, which animals cannot synthesize. In bacteria and plants, threonine is derived from aspartate.

## Modules complete in this genome
Serine biosynthesis, glycerate-3P => serine (M00020)
Threonine biosynthesis, aspartate => homoserine => threonine (M00018)
Betaine biosynthesis, choline => betaine (M00555)
Glycine cleavage system (M00621)
Betaine degradation, bacteria, betaine => pyruvate (M00975)
